Purine catabolism in Streptococcus mitis SK321
Subsystem of AGORA2 Streptococcus mitis SK321, a genome-scale metabolic model of Streptococcus mitis SK321, version 2.01. It holds 12 reactions and 15 genes.

1. 5aizc decarboxylase (5AIZCDC), EC 4.1.1.21
   5-amino-1-(5-phospho-D-ribosyl)imidazole-4-carboxylate + H+ => 5-amino-1-(5-phospho-D-ribosyl)imidazole + CO2  (cytosol)
   Genes: (SMSK321_RS10795 and SMSK321_RS10790) or SMSK321_RS10795 or SMSK321_RS10790

2. 5-Hydroxyisourate amidohydrolase (5HISAH)
   5-Hydroxyisourate + H2O <=> 5-Hydroxy-2-oxo-4-ureido-2,5-dihydro-1H-imidazole-5-carboxylate + H+  (cytosol)
   Genes: SMSK321_RS05720 or WP_000924505.1

3. Purine nucleoside:orthophosphate ribosyltransferase (PNSDOPRT)
   Nebularine + phosphate <=> Purine + alpha-D-Ribose 1-phosphate  (cytosol)
   Genes: WP_000143374.1 or WP_000022094.1

4. Purine-Nucleoside Phosphorylase (Guanosine) (PUNP3), EC 2.4.2.1, 2.4.2.15
   Guanosine + phosphate <=> Guanine + alpha-D-Ribose 1-phosphate  (cytosol)
   Genes: (SMSK321_RS04650 or SMSK321_RS04660) or (WP_000022094.1 or WP_000143374.1)

5. Purine-Nucleoside Phosphorylase (Deoxyguanosine) (PUNP4), EC 2.4.2.1, 2.4.2.4
   Deoxyguanosine + phosphate <=> 2-Deoxy-D-ribose 1-phosphate + Guanine  (cytosol)
   Genes: (SMSK321_RS04650 or SMSK321_RS04660) or (WP_000143374.1 or WP_000022094.1)

6. Purine-Nucleoside Phosphorylase (Deoxyadenosine) (PUNP2), EC 2.4.2.1
   2-deoxyadenosine + phosphate <=> 2-Deoxy-D-ribose 1-phosphate + Adenine  (cytosol)
   Genes: (SMSK321_RS04660 or SMSK321_RS04650) or (WP_000143374.1 or WP_000022094.1)

7. Purine-Nucleoside Phosphorylase (Deoxyinosine) (PUNP6), EC 2.4.2.1, 2.4.2.4
   Deoxyinosine + phosphate <=> 2-Deoxy-D-ribose 1-phosphate + Hypoxanthine  (cytosol)
   Genes: (SMSK321_RS04650 or SMSK321_RS04660) or (WP_000022094.1 or WP_000143374.1)

8. Purine-Nucleoside Phosphorylase (Inosine) (PUNP5), EC 2.4.2.1, 2.4.2.15
   Inosine + phosphate <=> Hypoxanthine + alpha-D-Ribose 1-phosphate  (cytosol)
   Genes: (SMSK321_RS04650 or SMSK321_RS04660) or (WP_000022094.1 or WP_000143374.1)

9. Urate-3-ribonucleoside:orthophosphate D-ribosyltransferase (URNRT)
   phosphate + Urate-3-ribonucleoside <=> alpha-D-Ribose 1-phosphate + Urate  (cytosol)
   Genes: SMSK321_RS04690 or WP_001202957.1

10. 5-Ureido-4-imidazole carboxylate hydrolase (UICH)
   5-Ureido-4-imidazole carboxylate + H2O + 2 H+ <=> 4-Amino-5-imidazolecarboxylic acid + CO2 + Ammonium  (cytosol)
   Genes: SMSK321_RS05525 or WP_000982060.1

11. Ureidoglycine aminohydrolase (URDGLYAH), EC 3.5.3.26
   H2O + Ureidoglycine <=> Ammonium + (-)-Ureidoglycolate  (cytosol)
   Genes: SMSK321_RS05525 or WP_000982060.1

12. xanthine phosphoribosyltransferase (XPPT), EC 2.4.2.22, 2.4.2.8
   5-Phospho-alpha-D-ribose 1-diphosphate + Xanthine => Diphosphate + Xanthosine 5-phosphate  (cytosol)
   Genes: SMSK321_RS10690 or (SMSK321_RS08275 or WP_000770415.1)

Genes: SMSK321_RS10795, SMSK321_RS10790, SMSK321_RS05720, WP_000924505.1, WP_000143374.1, WP_000022094.1, SMSK321_RS04660, SMSK321_RS04650, SMSK321_RS05525, WP_000982060.1, SMSK321_RS04690, WP_001202957.1, SMSK321_RS10690, SMSK321_RS08275, WP_000770415.1